One subsystem of model_modified (SysBioChalmers/EnzymeConstrained_humanModels), a genome-scale metabolic model of Homo sapiens: 26 reactions and 7 genes.

1. HMR_1848, EC 6.2.1.7
   AMP + choloyl-CoA + PPi ⇌ ATP + cholate + CoA  (endoplasmic reticulum)
   Genes: SLC27A5 or SLC27A2
   Evidence: PMID 10749848, 10884298, 438652

2. HMR_1874
   ATP [cytosol] + glycochenodeoxycholate [cytosol] + H2O [cytosol] → ADP [cytosol] + glycochenodeoxycholate [extracellular] + Pi [cytosol]
   Genes: ABCC3 or ABCC4 or SLC51A
   Evidence: PMID 12663868, 17404808, 11076396

3. HMR_1875
   cholate [extracellular] + GSH [cytosol] + HCO3- [cytosol] ⇌ cholate [cytosol] + GSH [extracellular] + HCO3- [extracellular]
   Genes: SLCO1B3
   Evidence: PMID 11076394, 11076396, 14579113

4. HMR_1880
   cholate [extracellular] + glutathionyl-leukotriene C4 [cytosol] + HCO3- [cytosol] ⇌ cholate [cytosol] + glutathionyl-leukotriene C4 [extracellular] + HCO3- [extracellular]
   Genes: SLCO1B3
   Evidence: PMID 11076394, 11076396, 14579113

5. HMR_1881
   cholate [extracellular] + HCO3- [cytosol] + S-glutathionyl-2-4-dinitrobenzene [cytosol] ⇌ cholate [cytosol] + HCO3- [extracellular] + S-glutathionyl-2-4-dinitrobenzene [extracellular]
   Genes: SLCO1B3
   Evidence: PMID 11076394, 11076396, 14579113

6. HMR_1882
   cholate [extracellular] + HCO3- [cytosol] + S-glutathionyl-ethacrynic acid [cytosol] ⇌ cholate [cytosol] + HCO3- [extracellular] + S-glutathionyl-ethacrynic acid [extracellular]
   Genes: SLCO1B3
   Evidence: PMID 11076394, 11076396, 14579113

7. HMR_1876
   glycocholate [extracellular] + GSH [cytosol] + HCO3- [cytosol] ⇌ glycocholate [cytosol] + GSH [extracellular] + HCO3- [extracellular]
   Genes: SLCO1B3
   Evidence: PMID 11076394, 11076396, 14579113

8. HMR_1868
   ATP [cytosol] + glycocholate [cytosol] + H2O [cytosol] → ADP [cytosol] + glycocholate [extracellular] + Pi [cytosol]
   Genes: ABCC3 or ABCC4 or SLC51A
   Evidence: PMID 12663868, 17404808, 11076396

9. HMR_1883
   glutathionyl-leukotriene C4 [cytosol] + glycocholate [extracellular] + HCO3- [cytosol] ⇌ glutathionyl-leukotriene C4 [extracellular] + glycocholate [cytosol] + HCO3- [extracellular]
   Genes: SLCO1B3
   Evidence: PMID 11076394, 11076396, 14579113

10. HMR_1886
   chenodiol [extracellular] + glutathionyl-leukotriene C4 [cytosol] + HCO3- [cytosol] ⇌ chenodiol [cytosol] + glutathionyl-leukotriene C4 [extracellular] + HCO3- [extracellular]
   Genes: SLCO1B3
   Evidence: PMID 11076394, 11076396, 14579113

11. HMR_1853
   2 ATP [cytosol] + chenodiol [cytosol] + 2 H2O [cytosol] → 2 ADP [cytosol] + chenodiol [extracellular] + 2 Pi [cytosol]
   Genes: ABCC1
   Evidence: PMID 14716480, 15209530, 15297262

12. HMR_1887
   chenodiol [extracellular] + HCO3- [cytosol] + S-glutathionyl-2-4-dinitrobenzene [cytosol] ⇌ chenodiol [cytosol] + HCO3- [extracellular] + S-glutathionyl-2-4-dinitrobenzene [extracellular]
   Genes: SLCO1B3
   Evidence: PMID 11076394, 11076396, 14579113

13. HMR_1888
   chenodiol [extracellular] + HCO3- [cytosol] + S-glutathionyl-ethacrynic acid [cytosol] ⇌ chenodiol [cytosol] + HCO3- [extracellular] + S-glutathionyl-ethacrynic acid [extracellular]
   Genes: SLCO1B3
   Evidence: PMID 11076394, 11076396, 14579113

14. HMR_1877
   GSH [cytosol] + HCO3- [cytosol] + taurocholate [extracellular] ⇌ GSH [extracellular] + HCO3- [extracellular] + taurocholate [cytosol]
   Genes: SLCO1B3
   Evidence: PMID 11076394, 11076396, 14579113

15. HMR_1879
   GSH [cytosol] + HCO3- [cytosol] + taurochenodeoxycholate [extracellular] ⇌ GSH [extracellular] + HCO3- [extracellular] + taurochenodeoxycholate [cytosol]
   Genes: SLCO1B3
   Evidence: PMID 11076394, 11076396, 14579113

16. HMR_1884
   glycocholate [extracellular] + HCO3- [cytosol] + S-glutathionyl-2-4-dinitrobenzene [cytosol] ⇌ glycocholate [cytosol] + HCO3- [extracellular] + S-glutathionyl-2-4-dinitrobenzene [extracellular]
   Genes: SLCO1B3
   Evidence: PMID 11076394, 11076396, 14579113

17. HMR_1885
   glycocholate [extracellular] + HCO3- [cytosol] + S-glutathionyl-ethacrynic acid [cytosol] ⇌ glycocholate [cytosol] + HCO3- [extracellular] + S-glutathionyl-ethacrynic acid [extracellular]
   Genes: SLCO1B3
   Evidence: PMID 11076394, 11076396, 14579113

18. HMR_1889
   glutathionyl-leukotriene C4 [cytosol] + HCO3- [cytosol] + taurocholate [extracellular] ⇌ glutathionyl-leukotriene C4 [extracellular] + HCO3- [extracellular] + taurocholate [cytosol]
   Genes: SLCO1B3
   Evidence: PMID 11076394, 11076396, 14579113

19. HMR_1892
   glutathionyl-leukotriene C4 [cytosol] + HCO3- [cytosol] + taurochenodeoxycholate [extracellular] ⇌ glutathionyl-leukotriene C4 [extracellular] + HCO3- [extracellular] + taurochenodeoxycholate [cytosol]
   Genes: SLCO1B3
   Evidence: PMID 11076394, 11076396, 14579113

20. HMR_1890
   HCO3- [cytosol] + S-glutathionyl-2-4-dinitrobenzene [cytosol] + taurocholate [extracellular] ⇌ HCO3- [extracellular] + S-glutathionyl-2-4-dinitrobenzene [extracellular] + taurocholate [cytosol]
   Genes: SLCO1B3
   Evidence: PMID 11076394, 11076396, 14579113

21. HMR_1891
   HCO3- [cytosol] + S-glutathionyl-ethacrynic acid [cytosol] + taurocholate [extracellular] ⇌ HCO3- [extracellular] + S-glutathionyl-ethacrynic acid [extracellular] + taurocholate [cytosol]
   Genes: SLCO1B3
   Evidence: PMID 11076394, 11076396, 14579113

22. HMR_1893
   HCO3- [cytosol] + S-glutathionyl-2-4-dinitrobenzene [cytosol] + taurochenodeoxycholate [extracellular] ⇌ HCO3- [extracellular] + S-glutathionyl-2-4-dinitrobenzene [extracellular] + taurochenodeoxycholate [cytosol]
   Genes: SLCO1B3
   Evidence: PMID 11076394, 11076396, 14579113

23. HMR_1894
   HCO3- [cytosol] + S-glutathionyl-ethacrynic acid [cytosol] + taurochenodeoxycholate [extracellular] ⇌ HCO3- [extracellular] + S-glutathionyl-ethacrynic acid [extracellular] + taurochenodeoxycholate [cytosol]
   Genes: SLCO1B3
   Evidence: PMID 11076394, 11076396, 14579113

24. HMR_1872
   ATP [cytosol] + H2O [cytosol] + taurochenodeoxycholate [cytosol] → ADP [cytosol] + Pi [cytosol] + taurochenodeoxycholate [extracellular]
   Genes: ABCC1 or ABCC3 or ABCC4 or SLC51A
   Evidence: PMID 12663868, 17404808, 11076396

25. HMR_1870
   ATP [cytosol] + H2O [cytosol] + taurocholate [cytosol] → ADP [cytosol] + Pi [cytosol] + taurocholate [extracellular]
   Genes: ABCC3 or ABCC4 or SLC51A
   Evidence: PMID 12663868, 17404808, 11076396

26. HMR_1896
   ATP [cytosol] + bilirubin-bisglucuronoside [cytosol] + H2O [cytosol] → ADP [cytosol] + bilirubin-bisglucuronoside [extracellular] + Pi [cytosol]
   Genes: ABCC1
   Evidence: PMID 16983557, 16847695

Genes: SLC27A5, SLC27A2, ABCC1, ABCC3, ABCC4, SLC51A, SLCO1B3

Subsystem: Bile acid recycling